Pichia pastoris (edkerk/PichiaPastoris-GEM): Fructose and mannose metabolism
Organism: Komagataella pastoris
11 reactions and 14 genes.

reaction | equation | compartment | EC | gene rule | PMID
ATP:D-mannose 6-phosphotransferase | ATP_C10H16N5O13P3 + D-Mannose_C6H12O6 -> ADP_C10H15N5O10P2 + D-Mannose 6-phosphate_C6H13O9P | cytosol | - | (PAS_chr3_1192) or (PAS_chr4_0624) or (PAS_chr1-4_0447) or (PAS_chr1-4_0561) | -
D-mannose-6-phosphate aldose-ketose-isomerase | D-Mannose 6-phosphate_C6H13O9P <-> beta-D-Fructose 6-phosphate_C6H13O9P | cytosol | - | (PAS_chr3_1115) or (PAS_chr2-2_0049) | -
D-sorbitol-6-phosphate:NAD+ 2-oxidoreductase | NAD+_C21H28N7O14P2 + D-Sorbitol 6-phosphate_C6H15O9P <-> beta-D-Fructose 6-phosphate_C6H13O9P + NADH_C21H29N7O14P2 + H+_H | cytosol | - | PAS_chr1-1_0490 | -
ATP:D-fructose-6-phosphate 2-phosphotransferase | ATP_C10H16N5O13P3 + beta-D-Fructose 6-phosphate_C6H13O9P -> ADP_C10H15N5O10P2 + beta-D-Fructose 2,6-bisphosphate_C6H14O12P2 | cytosol | - | (PAS_chr2-1_0110) or (PAS_chr2-1_0870) or (PAS_chr2-2_0060) or (PAS_chr4_0266) | -
D-Fructose-2,6-bisphosphate 2-phosphohydrolase | H2O_H2O + beta-D-Fructose 2,6-bisphosphate_C6H14O12P2 -> Orthophosphate_H3PO4 + beta-D-Fructose 6-phosphate_C6H13O9P | cytosol | - | PAS_chr2-1_0870 | -
GDP:D-mannose-1-phosphate guanylyltransferase | GDP_C10H15N5O11P2 + D-Mannose 1-phosphate_C6H13O9P <-> Orthophosphate_H3PO4 + GDP-mannose_C16H25N5O16P2 | cytosol | - | (PAS_chr2-1_0093) or (PAS_chr3_0870) | -
D-Mannose 6-phosphate 1,6-phosphomutase | D-Mannose 6-phosphate_C6H13O9P <-> D-Mannose 1-phosphate_C6H13O9P | cytosol | - | PAS_chr2-2_0053 | -
GTP:alpha-D-mannose-1-phosphate guanylyltransferase | GTP_C10H16N5O14P3 + D-Mannose 1-phosphate_C6H13O9P -> Diphosphate_P2H4O7 + GDP-mannose_C16H25N5O16P2 | cytosol | - | (PAS_chr2-1_0093) or (PAS_chr3_0870) | -
D-Glucitol:NAD+ 2-oxidoreductase | ATP_C10H16N5O13P3 + D-Sorbitol_C6H14O6 -> ADP_C10H15N5O10P2 + D-Sorbitol 6-phosphate_C6H15O9P | cytosol | - | (PAS_chr3_1192) or (PAS_chr4_0624) or (PAS_chr1-4_0447) or (PAS_chr1-4_0561) | -
mannitol dehydrogenase | NAD+_C21H28N7O14P2 + Mannitol_C6H14O6 -> NADH_C21H29N7O14P2 + H+_H + beta-D-Fructose_C6H12O6 | cytosol | - | - | -
ATP:D-fructose 6-phosphotransferase | ATP_C10H16N5O13P3 + beta-D-Fructose_C6H12O6 -> ADP_C10H15N5O10P2 + beta-D-Fructose 6-phosphate_C6H13O9P | cytosol | - | (PAS_chr3_1192) or (PAS_chr4_0624) or (PAS_chr1-4_0447) or (PAS_chr1-4_0561) | -

Genes: PAS_chr1-1_0490, PAS_chr3_1192, PAS_chr4_0624, PAS_chr1-4_0447, PAS_chr1-4_0561, PAS_chr2-1_0110, PAS_chr2-1_0870, PAS_chr2-2_0060, PAS_chr4_0266, PAS_chr2-1_0093, PAS_chr3_0870, PAS_chr3_1115, PAS_chr2-2_0049, PAS_chr2-2_0053